Mycolic acid biosynthesis - Ruegeria sp. YS9
KEGG pathway ruy00074
Organism: Ruegeria sp. YS9 (Prokaryotes > Bacteria > Alphaproteobacteria > Ruegeria)
Projected from a reference pathway through KEGG orthologs, so not all of it need apply to this organism.
Only part of this genome's gene assignments is listed here.
Class: Metabolism > Lipid metabolism

Reactions:
Malonyl-CoA + Acyl-carrier protein => Malonyl-[acyl-carrier protein]. Malonyl-CoA + Acyl-carrier protein <=> CoA + Malonyl-[acyl-carrier protein] (R01626, EC 2.3.1.39). Catalysed by [acyl-carrier-protein] S-malonyltransferase: fabD (NOR97_09535).
Apo-[acyl-carrier protein] => Acyl-carrier protein. CoA + Apo-[acyl-carrier protein] <=> Adenosine 3',5'-bisphosphate + Acyl-carrier protein (R01625, EC 2.7.8.7). Catalysed by holo-[acyl-carrier protein] synthase: acpS (NOR97_02615).
